One subsystem of Gut microbiome atlas model msp_1084, a genome-scale metabolic model of [Eubacterium] sp. ER2 (metagenomic species pangenome msp_1084): 14 reactions.
The model file names no subsystems; reactions are grouped by the subsystem or pathway that their identifiers have in BiGG, VMH, KEGG or MetaCyc, so a group may be only a fragment of its pathway.

1. L-Glutamate:NADP+ oxidoreductase (deaminating), EC 1.4.1.3, 1.4.1.4
   NADPH + NH3 + 2-Oxoglutarate + H+ => H2O + NADP + L-Glutamate  (cytosol)

2. L-Glutamate:ammonia ligase (ADP-forming), EC 6.3.1.2
   ATP + NH3 + L-Glutamate => ADP + Phosphate + L-Glutamine + H+  (cytosol)

3. L-Glutamate:NADP+ oxidoreductase (transaminating), EC 1.4.1.13
   NADPH + 2-Oxoglutarate + L-Glutamine + H+ => NADP + 2 L-Glutamate  (cytosol)

4. L-Glutamate 1-carboxy-lyase, EC 4.1.1.15, 4.1.1.19
   L-Glutamate + H+ => CO2 + GABA  (cytosol)

5. 4-Aminobutanoate:2-oxoglutarate aminotransferase, EC 2.6.1.19
   2-Oxoglutarate + GABA <=> L-Glutamate + 4-Oxobutanoate  (cytosol)

6. L-Aspartate:2-oxoglutarate aminotransferase, EC 2.6.1.1
   2-Oxoglutarate + L-Aspartate <=> L-Glutamate + Oxaloacetate  (cytosol)

7. L-Glutamine amidohydrolase, EC 3.5.1.2, 3.5.1.38, 6.3.5.5
   H2O + L-Glutamine => NH3 + L-Glutamate  (cytosol)

8. L-aspartate:L-glutamine amido-ligase (AMP-forming), EC 6.3.5.4
   H2O + ATP + L-Aspartate + L-Glutamine => PPi + AMP + L-Glutamate + L-Asparagine  (cytosol)

9. L-Glutamine:D-fructose-6-phosphate aminotransferase (hexose, EC 2.6.1.16
   L-Glutamine + D-fructose-6-phosphate => L-Glutamate + D-Glucosamine phosphate  (cytosol)

10. L-Aspartic acid:oxygen oxidoreductase (deaminating), EC 1.4.3.2, 1.4.3.16
   H2O + O2 + L-Aspartate => NH3 + H2O2 + Oxaloacetate  (cytosol)

11. L-Alanine:NAD+ oxidoreductase (deaminating), EC 1.4.1.1
   NADH + NH3 + Pyruvate + H+ => H2O + NAD + L-Alanine  (cytosol)

12. L-Aspartate racemase, EC 5.1.1.13
   L-Aspartate <=> D-Aspartate  (cytosol)

13. L-Citrulline:L-aspartate ligase (AMP-forming), EC 6.3.4.5
   ATP + L-Aspartate + Citrulline <=> PPi + AMP + L-Argininosuccinate  (cytosol)

14. N-(L-Argininosuccinate) arginie-lyase, EC 4.3.2.1
   L-Argininosuccinate => L-Arginine + Fumarate  (cytosol)

Subsystem: Alanine, aspartate and glutamate metabolism